A KEGG organism pathway
Organism: Mycobacterium tuberculosis EAI5/NITR206 (Prokaryotes > Bacteria > Actinomycetota > Mycobacterium)
Projected from a reference pathway through KEGG orthologs, so not all of it need apply to this organism.

## Reaction sequence 1 (genes listed for only part of it)
1. Sulfur-carrier protein => Adenylyl-[sulfur-carrier protein]. Reaction R07459. No gene is listed for this step.
2. Adenylyl-[sulfur-carrier protein] => Thiocarboxy-[sulfur-carrier protein]. Reaction R07461. No gene is listed for this step.
3. New starting compound: Glycine => Iminoglycine. Glycine + Oxygen <=> Iminoglycine + Hydrogen peroxide (R07463, EC 1.4.3.19). Catalysed by glycine oxidase: J114_02205.
4. 1-Deoxy-D-xylulose 5-phosphate + Iminoglycine + Thiocarboxy-[sulfur-carrier protein] => 2-[(2R,5Z)-2-Carboxy-4-methylthiazol-5(2H)-ylidene]ethyl phosphate. 1-Deoxy-D-xylulose 5-phosphate + Iminoglycine + Thiocarboxy-[sulfur-carrier protein] <=> 2-[(2R,5Z)-2-Carboxy-4-methylthiazol-5(2H)-ylidene]ethyl phosphate + Sulfur-carrier protein + 2 H2O (R10247, EC 2.8.1.10). Catalysed by thiazole synthase: thiG (J114_02215).
5. 2-[(2R,5Z)-2-Carboxy-4-methylthiazol-5(2H)-ylidene]ethyl phosphate => 2-(2-Carboxy-4-methylthiazol-5-yl)ethyl phosphate. Reaction R09977. No gene is listed for this step.
6. New starting compound: Aminoimidazole ribotide => 4-Amino-2-methyl-5-(phosphooxymethyl)pyrimidine. Aminoimidazole ribotide + S-Adenosyl-L-methionine <=> 4-Amino-2-methyl-5-(phosphooxymethyl)pyrimidine + 5'-Deoxyadenosine + L-Methionine + Formate + CO (R03472, EC 4.1.99.17). Catalysed by phosphomethylpyrimidine synthase: J114_02250.
7. 4-Amino-2-methyl-5-(phosphooxymethyl)pyrimidine => 4-Amino-5-hydroxymethyl-2-methylpyrimidine diphosphate. ATP + 4-Amino-2-methyl-5-(phosphooxymethyl)pyrimidine <=> ADP + 4-Amino-5-hydroxymethyl-2-methylpyrimidine diphosphate (R04509, EC 2.7.4.7). Catalysed by hydroxymethylpyrimidine/phosphomethylpyrimidine kinase: J114_02245.
8. 4-Amino-5-hydroxymethyl-2-methylpyrimidine diphosphate + 2-(2-Carboxy-4-methylthiazol-5-yl)ethyl phosphate => Thiamin monophosphate. 4-Amino-5-hydroxymethyl-2-methylpyrimidine diphosphate + 2-(2-Carboxy-4-methylthiazol-5-yl)ethyl phosphate <=> Thiamin monophosphate + Diphosphate + CO2 (R10712, EC 2.5.1.3). Catalysed by thiamine-phosphate pyrophosphorylase: thiE (J114_02200).
9. Thiamin monophosphate => Thiamin diphosphate. ATP + Thiamin monophosphate <=> ADP + Thiamin diphosphate (R00617, EC 2.7.4.16). Catalysed by thiamine-monophosphate kinase: J114_15905.

## Reaction sequence 2 (genes listed for only part of it)
1. 5-(2-Hydroxyethyl)-4-methylthiazole => 4-Methyl-5-(2-phosphooxyethyl)thiazole. Reaction R04448. No gene is listed for this step.
2. New starting compound: 4-Amino-5-hydroxymethyl-2-methylpyrimidine => 4-Amino-2-methyl-5-(phosphooxymethyl)pyrimidine. ATP + 4-Amino-5-hydroxymethyl-2-methylpyrimidine <=> ADP + 4-Amino-2-methyl-5-(phosphooxymethyl)pyrimidine (R03471, EC 2.7.1.49). Catalysed by hydroxymethylpyrimidine/phosphomethylpyrimidine kinase: J114_02245.
3. 4-Amino-2-methyl-5-(phosphooxymethyl)pyrimidine => 4-Amino-5-hydroxymethyl-2-methylpyrimidine diphosphate. Reaction R04509 (J114_02245), as in step 7 of reaction sequence 1.
4. 4-Amino-5-hydroxymethyl-2-methylpyrimidine diphosphate + 4-Methyl-5-(2-phosphooxyethyl)thiazole => Thiamin monophosphate. 4-Amino-5-hydroxymethyl-2-methylpyrimidine diphosphate + 4-Methyl-5-(2-phosphooxyethyl)thiazole <=> Diphosphate + Thiamin monophosphate (R03223, EC 2.5.1.3). Catalysed by thiamine-phosphate pyrophosphorylase: thiE.

## Further reactions
* Thiamin monophosphate => Thiamine. Thiamin monophosphate + H2O <=> Thiamine + Orthophosphate (R02135, EC 3.1.3.100). Catalysed by ribosome biogenesis GTPase / thiamine phosphate phosphatase: J114_17310.
* Thiamin diphosphate => Thiamin monophosphate. Thiamin diphosphate + H2O <=> Thiamin monophosphate + Orthophosphate (R00615, EC 3.6.1.-). Catalysed by ribosome biogenesis GTPase / thiamine phosphate phosphatase: J114_17310.
* Thiamin diphosphate => Thiamin triphosphate. Thiamin diphosphate + ADP <=> Thiamin triphosphate + AMP (R11319, EC 2.7.4.3). Catalysed by adenylate kinase: adk (J114_03905).
* D-Glyceraldehyde 3-phosphate + Pyruvate => 1-Deoxy-D-xylulose 5-phosphate. Pyruvate + D-Glyceraldehyde 3-phosphate <=> 1-Deoxy-D-xylulose 5-phosphate + CO2 (R05636, EC 2.2.1.7). Catalysed by 1-deoxy-D-xylulose-5-phosphate synthase: J114_18120, J114_14320.
* [Enzyme]-cysteine + L-Cysteine => [Enzyme]-S-sulfanylcysteine. [Enzyme]-cysteine + L-Cysteine <=> [Enzyme]-S-sulfanylcysteine + L-Alanine (R07460, EC 2.8.1.7). Catalysed by cysteine desulfurase: J114_16170.

## Compounds on the reference map, across all species
NAD+; Pyridoxal phosphate; Pyruvate; Glycine; Thiamin diphosphate; L-Tyrosine; L-Cysteine; D-Glyceraldehyde 3-phosphate; Thiamine; Thiamin monophosphate; 4-Amino-5-hydroxymethyl-2-methylpyrimidine; Thiamine acetic acid; Thiamin triphosphate; Aminoimidazole ribotide; 5-(2-Hydroxyethyl)-4-methylthiazole; 4-Methyl-5-(2-phosphooxyethyl)thiazole; 4-Amino-2-methyl-5-(phosphooxymethyl)pyrimidine; 4-Amino-5-hydroxymethyl-2-methylpyrimidine diphosphate; Thiamine aldehyde; 1-Deoxy-D-xylulose 5-phosphate; Iminoglycine; Sulfur-carrier protein; [Enzyme]-cysteine; [Enzyme]-S-sulfanylcysteine; Adenylyl-[sulfur-carrier protein]; Thiocarboxy-[sulfur-carrier protein]; N-Formyl-4-amino-5-aminomethyl-2-methylpyrimidine; 2-[(2R,5Z)-2-Carboxy-4-methylthiazol-5(2H)-ylidene]ethyl phosphate; 2-(2-Carboxy-4-methylthiazol-5-yl)ethyl phosphate; 4-Amino-5-aminomethyl-2-methylpyrimidine; ADP-5-ethyl-4-methylthiazole-2-carboxylate

This pathway is Thiamine metabolism - Mycobacterium tuberculosis EAI5/NITR206.
KEGG pathway mtue00730
Class: Metabolism > Metabolism of cofactors and vitamins

## Related pathways
* Glycolysis / Gluconeogenesis; Purine metabolism; Glycine, serine and threonine metabolism; Cysteine and methionine metabolism; Phenylalanine, tyrosine and tryptophan biosynthesis; Vitamin B6 metabolism
